# Cardiolipin Biosynthesis CL(18:1(11Z)/18:1(9Z)/22:5(7Z,10Z,13Z,16Z,19Z)/16:0) (SMP0094122, PW095143)

Organism: Rattus norvegicus
Category: Metabolic

## Reactions
1. NADH + Dihydroxyacetone phosphate + Hydrogen Ion => NAD + Glycerol 3-phosphate; catalysed by Glycerol-3-phosphate dehydrogenase [NAD(+)], cytoplasmic (Gpd1l)
2. Glycerol 3-phosphate + cis-Vaccenoyl-CoA => Coenzyme A + LPA(18:1(11Z)/0:0); catalysed by Glycerol-3-phosphate acyltransferase 2, mitochondrial (Gpat2)
3. Oleoyl-CoA + LPA(18:1(11Z)/0:0) => Coenzyme A + PA(18:1(11Z)/18:1(9Z)); catalysed by 1-acylglycerol-3-phosphate O-acyltransferase 1
4. Transport: PA(18:1(11Z)/18:1(9Z)) [Mitochondrial Outer Membrane] => PA(18:1(11Z)/18:1(9Z)) [Mitochondrial Inner Membrane]
5. Cytidine triphosphate + PA(18:1(11Z)/18:1(9Z)) => CDP-DG(18:1(11Z)/18:1(9Z)) + Pyrophosphate; catalysed by Phosphatidate cytidylyltransferase (Cds2); EC 2.7.7.41
6. CDP-DG(18:1(11Z)/18:1(9Z)) + Glycerol 3-phosphate => Cytidine monophosphate + PGP(18:1(11Z)/18:1(9Z)); catalysed by CDP-diacylglycerol--glycerol-3-phosphate 3-phosphatidyltransferase (Pgs1); EC 2.7.8.5
7. PGP(18:1(11Z)/18:1(9Z)) + Water => PG(18:1(11Z)/18:1(9Z)) + Phosphate; catalysed by Phosphatidylglycerophosphatase and protein-tyrosine phosphatase 1 (Ptpmt1)
8. PG(18:1(11Z)/18:1(9Z)) + CDP-DG(22:5(7Z,10Z,13Z,16Z,19Z)/16:0) => Cytidine monophosphate + CL(18:1(11Z)/18:1(9Z)/22:5(7Z,10Z,13Z,16Z,19Z)/16:0); catalysed by Cardiolipin synthase (CMP-forming) (Crls1)

## Linked pathways
Glycolysis via Dihydroxyacetone phosphate

## Proteins
Phosphatidate cytidylyltransferase (Cds2, G3V8W2); Phosphatidylglycerophosphatase and protein-tyrosine phosphatase 1 (Ptpmt1, G3V7B6); CDP-diacylglycerol--glycerol-3-phosphate 3-phosphatidyltransferase (Pgs1, D4A5W8); Cardiolipin synthase (CMP-forming) (Crls1, Q5U2V5); Glycerol-3-phosphate dehydrogenase [NAD(+)] (Gpd1l, D3ZAP9); Glycerol-3-phosphate acyltransferase 2, mitochondrial (Gpat2, D3ZI76); 1-acylglycerol-3-phosphate O-acyltransferase 1

## Metabolites
CDP-DG(18:1(11Z)/18:1(9Z)); CDP-DG(22:5(7Z,10Z,13Z,16Z,19Z)/16:0); CL(18:1(11Z)/18:1(9Z)/22:5(7Z,10Z,13Z,16Z,19Z)/16:0); Coenzyme A; Cytidine monophosphate; Cytidine triphosphate; Dihydroxyacetone phosphate; Glycerol 3-phosphate; Hydrogen Ion; LPA(18:1(11Z)/0:0); NAD; NADH; Oleoyl-CoA; PA(18:1(11Z)/18:1(9Z)); PG(18:1(11Z)/18:1(9Z)); PGP(18:1(11Z)/18:1(9Z)); Phosphate; Pyrophosphate; Water; cis-Vaccenoyl-CoA

## Description
Cardiolipin (CL) is an important component of the inner mitochondrial membrane where it constitutes about 20% of the total lipid composition. It is essential for the optimal function of numerous enzymes that are involved in mitochondrial energy metabolism (Wikipedia). Cardiolipin biosynthesis occurs mainly in the mitochondria, but there also exists an alternative synthesis route for CDP-diacylglycerol that takes place in the endoplasmic reticulum. This second route may supplement this pathway. All membrane-localized enzymes are coloured dark green in the image. First, dihydroxyacetone phosphate (or glycerone phosphate) from glycolysis is used by the cytosolic enzyme glycerol-3-phosphate dehydrogenase [NAD(+)] to synthesize sn-glycerol 3-phosphate. Second, the mitochondrial outer membrane enzyme glycerol-3-phosphate acyltransferase esterifies an acyl-group to the sn-1 position of sn-glycerol 3-phosphate to form 1-acyl-sn-glycerol 3-phosphate (lysophosphatidic acid or LPA). Third, the enzyme 1-acyl-sn-glycerol-3-phosphate acyltransferase converts LPA into phosphatidic acid (PA or 1,2-diacyl-sn-glycerol 3-phosphate) by esterifying an acyl-group to the sn-2 position of the glycerol backbone. PA is then transferred to the inner mitochondrial membrane to continue cardiolipin synthesis. Fourth, magnesium-dependent phosphatidate cytidylyltransferase catalyzes the conversion of PA into CDP-diacylglycerol. Fifth, CDP-diacylglycerol--glycerol-3-phosphate 3-phosphatidyltransferase synthesizes phosphatidylglycerophosphate (PGP). Sixth, phosphatidylglycerophosphatase and protein-tyrosine phosphatase dephosphorylates PGP to form phosphatidylglycerol (PG). Last, cardiolipin synthase catalyzes the synthesis of cardiolipin by transferring a phosphatidyl group from a second CDP-diacylglycerol to PG. It requires a divalent metal cation cofactor.